capsaicin biosynthesis in an organism or community that the file does not name
Subsystem of 382_genome (pavan-kumar-s/community_modelling), a genome-scale metabolic model of an organism or community that the file does not name. It holds 33 reactions and 1 gene.

1. Butanoate:CoA ligase (AMP-forming), EC 6.2.1.3
   ATP + CoA + Butyrate -> PPi + H+ + AMP + Butyryl-CoA  (cytosol)
   Genes: NODE_1_369356_367674

2. Palmitate:CoA ligase (AMP-forming), EC 6.2.1.3
   ATP + CoA + Palmitate -> PPi + H+ + AMP + Palmitoyl-CoA  (cytosol)
   Genes: NODE_1_369356_367674

3. FACOAL140(ISO), EC 6.2.1.3
   ATP + CoA + fa1 -> PPi + AMP + fa1coa  (cytosol)
   Genes: NODE_1_369356_367674

4. FACOAL150(anteiso), EC 6.2.1.3
   ATP + CoA + fa4 -> PPi + AMP + fa4coa  (cytosol)
   Genes: NODE_1_369356_367674

5. FACOAL150(ISO), EC 6.2.1.3
   ATP + CoA + fa3 -> PPi + AMP + fa3coa  (cytosol)
   Genes: NODE_1_369356_367674

6. FACOAL160(ISO), EC 6.2.1.3
   ATP + CoA + fa6 -> PPi + AMP + fa6coa  (cytosol)
   Genes: NODE_1_369356_367674

7. FACOAL170(anteiso), EC 6.2.1.3
   ATP + CoA + fa12 -> PPi + AMP + fa12coa  (cytosol)
   Genes: NODE_1_369356_367674

8. FACOAL170(ISO), EC 6.2.1.3
   ATP + CoA + fa11 -> PPi + AMP + fa11coa  (cytosol)
   Genes: NODE_1_369356_367674

9. acyl-coenzyme A ligase, EC 6.2.1.3
   ATP + CoA + Myristic acid -> PPi + H+ + AMP + Myristoyl-CoA  (cytosol)
   Genes: NODE_1_369356_367674

10. fatty-acid-CoA ligase (decanoate transport via vectoral Co-A coupling), EC 6.2.1.3
   ATP [cytosol] + CoA [cytosol] + H+ [extracellular space] + Decanoate [extracellular space] -> PPi [cytosol] + 2 H+ [cytosol] + AMP [cytosol] + Decanoyl-CoA [cytosol]
   Genes: NODE_1_369356_367674

11. fatty-acid-CoA ligase (dodecanoate transport via vectoral Co-A coupling), EC 6.2.1.3
   ATP [cytosol] + CoA [cytosol] + H+ [extracellular space] + ddca [extracellular space] -> PPi [cytosol] + 2 H+ [cytosol] + AMP [cytosol] + Lauroyl-CoA [cytosol]
   Genes: NODE_1_369356_367674

12. fatty-acid-CoA ligase (tetradecanoate transport via vectoral Co-A coupling), EC 6.2.1.3
   ATP [cytosol] + CoA [cytosol] + H+ [extracellular space] + Myristic acid [extracellular space] -> PPi [cytosol] + 2 H+ [cytosol] + AMP [cytosol] + Myristoyl-CoA [cytosol]
   Genes: NODE_1_369356_367674

13. fatty-acid-CoA ligase (tetradecenoate transport via vectoral Co-A coupling), EC 6.2.1.3
   ATP [cytosol] + CoA [cytosol] + H+ [extracellular space] + tetradecenoate [extracellular space] -> PPi [cytosol] + H+ [cytosol] + AMP [cytosol] + Tetradecenoyl-CoA [cytosol]
   Genes: NODE_1_369356_367674

14. fatty-acid-CoA ligase (hexadecanoate transport via vectoral Co-A coupling), EC 6.2.1.3
   ATP [cytosol] + CoA [cytosol] + H+ [extracellular space] + Palmitate [extracellular space] -> PPi [cytosol] + 2 H+ [cytosol] + AMP [cytosol] + Palmitoyl-CoA [cytosol]
   Genes: NODE_1_369356_367674

15. fatty-acid-CoA ligase (hexadecenoate transport via vectoral Co-A coupling), EC 6.2.1.3
   ATP [cytosol] + CoA [cytosol] + H+ [extracellular space] + hexadecenoate [extracellular space] -> PPi [cytosol] + H+ [cytosol] + AMP [cytosol] + Hexadecenoyl-CoA [cytosol]
   Genes: NODE_1_369356_367674

16. fatty-acid-CoA ligase (octadecanoate transport via vectoral Co-A coupling), EC 6.2.1.3
   ATP [cytosol] + CoA [cytosol] + H+ [extracellular space] + ocdca [extracellular space] -> PPi [cytosol] + 2 H+ [cytosol] + AMP [cytosol] + strcoa [cytosol]
   Genes: NODE_1_369356_367674

17. fatty-acid-CoA ligase (octadecenoate transport via vectoral Co-A coupling), EC 6.2.1.3
   ATP [cytosol] + CoA [cytosol] + H+ [extracellular space] + octadecenoate [extracellular space] -> PPi [cytosol] + H+ [cytosol] + AMP [cytosol] + Octadecenoyl-CoA [cytosol]
   Genes: NODE_1_369356_367674

18. fatty-acid-CoA ligase (hexanoate transport via vectoral Co-A coupling), EC 6.2.1.3
   ATP [cytosol] + CoA [cytosol] + H+ [extracellular space] + Hexanoate [extracellular space] -> PPi [cytosol] + 2 H+ [cytosol] + AMP [cytosol] + Hexanoyl-CoA [cytosol]
   Genes: NODE_1_369356_367674

19. fatty-acid-CoA ligase (octanoate transport via vectoral Co-A coupling), EC 6.2.1.3
   ATP [cytosol] + CoA [cytosol] + H+ [extracellular space] + octanoate [extracellular space] -> PPi [cytosol] + 2 H+ [cytosol] + AMP [cytosol] + Octanoyl-CoA [cytosol]
   Genes: NODE_1_369356_367674

20. octanoyl-CoA ligase, EC 6.2.1.3
   ATP + CoA + octanoate -> PPi + H+ + AMP + Octanoyl-CoA  (cytosol)
   Genes: NODE_1_369356_367674

21. fatty-acid--CoA ligase (octadecynoate), EC 6.2.1.3
   ATP + CoA + octadecynoate -> PPi + AMP + Octadecynoyl-CoA  (cytosol)
   Genes: NODE_1_369356_367674

22. acyl-coenzyme A ligase, EC 6.2.1.3
   ATP + CoA + ocdca -> PPi + H+ + AMP + strcoa  (cytosol)
   Genes: NODE_1_369356_367674

23. acyl-coenzyme A ligase, EC 6.2.1.3
   ATP + CoA + ddca -> PPi + H+ + AMP + Lauroyl-CoA  (cytosol)
   Genes: NODE_1_369356_367674

24. fatty-acid--CoA ligase (decanoate), peroxisomal, EC 6.2.1.3
   ATP + CoA + Decanoate -> PPi + H+ + AMP + Decanoyl-CoA  (cytosol)
   Genes: NODE_1_369356_367674

25. fatty-acid--CoA ligase (Iso-C16:1), EC 6.2.1.3
   ATP + CoA + Fatty acid (Iso-C16:1) <-> PPi + H+ + AMP + Iso-C16:1 CoA  (cytosol)
   Genes: NODE_1_369356_367674

26. fatty-acid--CoA ligase (anteiso-C17:1), EC 6.2.1.3
   ATP + CoA + Fatty acid (Anteiso-C17:1) <-> PPi + H+ + AMP + Anteiso-C17:1 CoA  (cytosol)
   Genes: NODE_1_369356_367674

27. fatty-acid--CoA ligase (Iso-C17:1), EC 6.2.1.3
   ATP + CoA + Fatty acid (Iso-C17:1) <-> PPi + H+ + AMP + Iso-C17:1 CoA  (cytosol)
   Genes: NODE_1_369356_367674

28. fatty-acid--CoA ligase (Iso-C14:0), EC 6.2.1.3
   ATP + CoA + fa1 -> PPi + AMP + Iso-C14:0 CoA  (cytosol)
   Genes: NODE_1_369356_367674

29. fatty-acid--CoA ligase (anteiso-C15:0), EC 6.2.1.3
   ATP + CoA + fa4 -> PPi + AMP + Anteiso-C15:0 CoA  (cytosol)
   Genes: NODE_1_369356_367674

30. fatty-acid--CoA ligase (Iso-C15:0), EC 6.2.1.3
   ATP + CoA + fa3 -> PPi + AMP + Iso-C15:0 CoA  (cytosol)
   Genes: NODE_1_369356_367674

31. fatty-acid--CoA ligase (Iso-C16:0), EC 6.2.1.3
   ATP + CoA + fa6 -> PPi + AMP + Iso-C16:0 CoA  (cytosol)
   Genes: NODE_1_369356_367674

32. fatty-acid--CoA ligase (Iso-C17:0), EC 6.2.1.3
   ATP + CoA + fa11 -> PPi + AMP + Iso-C17:0 CoA  (cytosol)
   Genes: NODE_1_369356_367674

33. acyl coa transferase (c18:1(c9)), EC 6.2.1.3
   ATP + CoA + Oleate -> PPi + H+ + AMP + cis-octadec-9-enoyl-coa  (cytosol)
   Genes: NODE_1_369356_367674